# Bacterial secretion system - Escherichia coli O127:H6 E2348/69 (EPEC)
KEGG pathway ecg03070
Organism: Escherichia coli O127:H6 E2348/69 (EPEC) (Prokaryotes > Bacteria > Enterobacteria > Escherichia)
Derived from the reference map by orthology, which does not show that the pathway is active here.
Class: Environmental Information Processing > Membrane transport

Gram-negative bacteria secrete a wide range of proteins whose functions include biogenesis of organelles, such as pilli and flagella, nutrient acquisition, virulence, and efflux of drugs and other toxins. Six distinct secretion systems have been shown to mediate protein export through the inner and outer membranes of Gram-negative bacteria. These pathways are highly conserved throughout the Gram-negative bacterial species. In Gram-positive bacteria, secreted proteins are commonly translocated across the single membrane by the Sec pathway or the two-arginine (Tat) pathway.

## Genes
  tolC (E2348C_3330): transport channel [K12340]
  escF (E2348C_3932): T3SS structure protein EscF [K03221]
  escC (E2348C_3955): T3SS structure protein EscC [K03219]
  escJ (E2348C_3953): T3SS structure protein EscJ [K03222]
  escR (E2348C_3963): T3SS structure protein EscR [K03226]
  escS (E2348C_3962): T3SS structure protein EscS [K03227]
  escT (E2348C_3961): T3SS structure protein EscT [K03228]
  escU (E2348C_3960): T3SS structure protein EscU [K03229]
  escV (E2348C_3949): translocator EscV [K03230]
  escN (E2348C_3948): translocator EscN [K03224; EC 7.4.2.8]
  sepQ (E2348C_3945): T3SS structure protein SepQ [K03225]
  gspD (E2348C_3249): putative type II secretion protein [K02453]
  gspC (E2348C_3250): putative type II secretion protein [K02452]
  gspF (E2348C_3247): putative type II secretion protein [K02455]
  gspG (E2348C_3246): putative type II secretion protein [K02456]
  gspH (E2348C_3245): putative type II secretion protein [K02457]
  gspI (E2348C_3244): putative type II secretion protein [K02458]
  gspJ (E2348C_3243): putative type II secretion protein [K02459]
  gspK (E2348C_3242): putative type II secretion protein [K02460]
  gspL (E2348C_3241): putative type II secretion protein [K02461]
  gspM (E2348C_3240): putative type II secretion protein [K02462]
  gspE (E2348C_3248): putative type II secretion protein [K02454; EC 7.4.2.8]
  secD (E2348C_0343): SecYEG protein translocase auxillary subunit SecF [K03072]
  secF (E2348C_0344): SecYEG protein translocase auxillary subunit SecD [K03074]
  secE (E2348C_4288): preprotein translocase membrane subunit [K03073]
  secG (E2348C_3454): preprotein translocase membrane subunit [K03075]
  secY (E2348C_3563): preprotein translocase membrane subunit [K03076]
  yajC (E2348C_0342): SecYEG protein translocase auxillary subunit [K03210]
  yidC (E2348C_4016): cytoplasmic insertase into membrane protein, Sec-system [K03217]
  secA (E2348C_0103): preprotein translocase subunit SecA, ATPase [K03070; EC 7.4.2.8]
  secM (E2348C_0102): regulator of SecA translation [K13301]
  ftsY (E2348C_3704): fused Signal Recognition Particle (SRP) receptor: membrane binding protein/conserved protein [K03110]
  secB (E2348C_3858): protein export chaperone SecB [K03071]
  ffh (E2348C_2899): Signal Recognition Particle (SRP) component with 4.5S RNA (ffs) [K03106; EC 3.6.5.4]
  tatA (E2348C_4150): TatABCE protein translocation system subunit [K03116]
  tatB (E2348C_4151): TatABCE protein translocation system subunit [K03117]
  tatC (E2348C_4152): TatABCE protein translocation system subunit [K03118]
  tatE (E2348C_0527): TatABCE protein translocation system subunit TatE [K03425]

## Compounds on the reference map, across all species
ATP
